iCN718 strain model 470.3356: Fatty acid metabolism
Organism: Acinetobacter baumannii strain 470.3356
9 reactions and 15 genes.

1. TAM2
   Dodecanoyl-ACP + FADH2 + O2 <-> Acyl carrier protein + Beta hydroxy dodecanoic acid + FAD  (cytosol)
   Genes: ABAYE2014

2. TAM1
   Dodecanoyl-ACP + O2 + Rubredoxin reduced <-> Acyl carrier protein + Beta hydroxy dodecanoic acid + Rubredoxin oxidized  (cytosol)
   Genes: ABAYE2014

3. TAM3
   O2 + Rubredoxin reduced + Tetradecanoyl-ACP <-> Acyl carrier protein + Beta hydroxy tetradecanoic acid + Rubredoxin oxidized  (cytosol)
   Genes: ABAYE2014

4. TAM4
   FADH2 + O2 + Tetradecanoyl-ACP <-> Acyl carrier protein + Beta hydroxy tetradecanoic acid + FAD  (cytosol)
   Genes: ABAYE2014

5. Rubredoxin oxidoreductase
   NADH + 2 Rubredoxin oxidized <-> H+ + NAD+ + 2 Rubredoxin reduced  (cytosol)
   Genes: (ABAYE1067 or ABAYE2799) or ABAYE2843

6. TAM5
   Alkane + O2 + Rubredoxin reduced <-> Primary alcohol + Rubredoxin oxidized  (cytosol)
   Genes: ABAYE2014

7. ALCDHYD
   NAD+ + Primary alcohol <-> Aldehyde + NADH  (cytosol)
   Genes: ABAYE0763 or ABAYE1463 or ABAYE1522 or ABAYE1861 or p2ABAYE0004 or p3ABAYE0020 or p3ABAYE0024

8. ALDDHYD
   Aldehyde + NAD+ <-> 0.041 Beta hydroxy dodecanoic acid + 0.015 Decanoic acid + 0.048 Dodecanoic acid + 0.017 Heptadecanoic acid + 0.016 Heptadecenoic acid + 0.281 Hexadecanoic acid + 0.192 Hexadecenoic acid + NADH + 0.008 Octadecanoic acid + 0.375 Octadecenoic acid + 0.003 Pentadecanoic acid + 0.003 Tetradecanoic acid  (cytosol)
   Genes: ABAYE1028 or ABAYE1460 or ABAYE2333 or ABAYE2837

9. FDR
   NADPH + Rubredoxin oxidized <-> H+ + NADP+ + Rubredoxin reduced  (cytosol)
   Genes: ABAYE2843